One subsystem of The Consensus Genome-Scale Metabolic Model of Yeast (hongzhonglu/digital_cell_course), a genome-scale metabolic model of Saccharomyces cerevisiae S288C: 12 reactions and 13 genes.

1. aspartate transaminase, EC 2.6.1.1
   2-oxoglutarate + L-aspartate <-> L-glutamate + oxaloacetate  (peroxisome)
   Genes: AAT2 [YLR027C]
   Evidence: PMID 9288922
   KEGG R00355; MetaNetX MNXR96079

2. L-alanine transaminase, EC 2.6.1.2
   2-oxoglutarate + L-alanine <-> L-glutamate + pyruvate  (mitochondrion)
   Genes: ALT1 [YLR089C]
   KEGG R00258; MetaNetX MNXR95698

3. Monoamide of a dicarboxylic acid amidohydrolase, EC 3.5.1.3
   H2O + 2-Oxoglutaramate <-> 2-oxoglutarate + ammonium  (cytoplasm)
   Genes: NIT3 [YLR351C]
   KEGG R03804; MetaNetX MNXR108439
   Note: added after new annotation (PR #142)

4. 4-aminobutyrate transaminase, EC 2.6.1.19
   2-oxoglutarate + gamma-aminobutyrate -> L-glutamate + succinic semialdehyde  (cytoplasm)
   Genes: UGA1 [YGR019W]
   Evidence: PMID 10590462
   KEGG R01648; MetaNetX MNXR95186

5. aspartate transaminase, EC 2.6.1.1
   2-oxoglutarate + L-aspartate <-> L-glutamate + oxaloacetate  (cytoplasm)
   Genes: AAT2 [YLR027C]
   Evidence: PMID 1859361
   KEGG R00355; MetaNetX MNXR96079

6. glutamine synthetase, EC 6.3.1.2
   ammonium + ATP + L-glutamate -> ADP + H+ + L-glutamine + phosphate  (cytoplasm)
   Genes: GLN1 [YPR035W]
   Evidence: PMID 9611819
   KEGG R00253; MetaNetX MNXR100024

7. asparagine synthase (glutamine-hydrolysing), EC 6.3.5.4
   ATP + H2O + L-aspartate + L-glutamine -> AMP + diphosphate + H+ + L-asparagine + L-glutamate  (cytoplasm)
   Genes: ASN2 [YGR124W] or ASN1 [YPR145W]
   Evidence: PMID 9881155
   KEGG R00578; MetaNetX MNXR96059

8. L-asparaginase, EC 3.5.1.1
   H2O + L-asparagine -> ammonium + L-aspartate  (cytoplasm)
   Genes: ASP1 [YDR321W]
   Evidence: PMID 8026756
   KEGG R00485; MetaNetX MNXR96056

9. L-Alanine:2-oxoglutarate aminotransferase, EC 2.6.1.2
   2-oxoglutarate + L-alanine <-> L-glutamate + pyruvate  (cytoplasm)
   Genes: ALT2 [YDR111C]
   KEGG R00258; MetaNetX MNXR95698
   Note: added after new annotation (PR #142)

10. glutamate synthase (NADH2), EC 1.4.1.14
   2-oxoglutarate + H+ + L-glutamine + NADH -> 2 L-glutamate + NAD  (cytoplasm)
   Genes: GLT1 [YDL171C]
   Evidence: PMID 9657994
   KEGG R00093; MetaNetX MNXR100289

11. succinate-semialdehyde dehydrogenase (NADP), EC 1.2.1.16
   H2O + NADP(+) + succinic semialdehyde -> 2 H+ + NADPH + succinate  (cytoplasm)
   Genes: UGA2 [YBR006W]
   Evidence: PMID 11031268
   KEGG R00714; MetaNetX MNXR104541

12. glutamate dehydrogenase (NADP), EC 1.4.1.4
   2-oxoglutarate + ammonium + H+ + NADPH -> H2O + L-glutamate + NADP(+)  (cytoplasm)
   Genes: GDH3 [YAL062W] or GDH1 [YOR375C]
   KEGG R00248; MetaNetX MNXR100086

Subsystem: Alanine, aspartate and glutamate metabolism